# Sulfoquinovose metabolism - Microbulbifer sp. A4B17
KEGG pathway mii00566
Organism: Microbulbifer sp. A4B17 (Prokaryotes > Bacteria > other Gammaproteobacteria > Microbulbifer)
Projected from a reference pathway through KEGG orthologs, so not all of it need apply to this organism.

## Reactions
* UDP-glucose => UDP-6-sulfoquinovose. UDP-glucose + Sulfite <=> UDP-6-sulfoquinovose + H2O (R05775, EC 3.13.1.1). Catalysed by UDP-sulfoquinovose synthase: BTJ40_04740, BTJ40_21955.
* (2R)-3-Sulfolactate <=> 3-Sulfopyruvate. (2R)-3-Sulfolactate + NAD+ <=> 3-Sulfopyruvate + NADH + H+ (R07136, EC 1.1.1.37). Catalysed by malate dehydrogenase: BTJ40_13305.
